Mycoplasma_genitalium_G37_[WGS]_SEED_model (yw595/SEED): Exchange and demand reactions
Organism: Mycoplasmoides genitalium G37
61 reactions.

Boundary reactions, extracellular, both ways: Guanosine; Thymine; Mg_Mg; ala-L-Thr-L; Riboflavin; L-Methionine S-oxide; Urea; Deoxyinosine; H+; met-L-ala-L; Zn2+; Gly-Leu; L-Isoleucine; CoA; Co2+; Gly-Gln; Ca2+; Ala-Leu; O2; ala-L-glu-L; H2O; D-Glucose; Cu2+; gly-asp-L; L-Arginine; Gly-Cys; gly-pro-L; CO2; Sulfate; L-alanylglycine; D-Fructose; K+; Cytidine; Ala-His; Gly-Phe; Spermidine; Cyanate; Ornithine; ala-L-asp-L; L-Valine; Cl-; Niacin; Adenosine; Phosphate; Gly-Tyr; gly-glu-L; Nitrite; Glycerol; L-Tryptophan; gly-asn-L; fe3; L-Lysine; Allantoin; Putrescine; Folate; Fe2+; Mn2+; Cys-Gly; Gly-Met; Ala-Gln.
Boundary reactions, cytosol, both ways: Biomass.